Transport, plasma membrane (Carbohydrates) in Aspergillus
Subsystem of panAsp_v3 (panAsp-GEM), a genome-scale metabolic model of Aspergillus. It holds 48 reactions and 8 genes.

- D-glucose [extracellular] -> D-glucose [cytoplasm]. D-Glucose plasma membrane transport, no gene assigned.
- alpha-D-glucose [extracellular] -> alpha-D-glucose [cytoplasm]. MFS monosaccharide transporter, encoded by cluster_1918 or cluster_2292 or cluster_7223.
- beta-D-glucose [extracellular] -> beta-D-glucose [cytoplasm]. MFS monosaccharide transporter, encoded by cluster_1918 or cluster_2292 or cluster_7223.
- D-galactose [extracellular] -> D-galactose [cytoplasm]. MFS monosaccharide transporter, encoded by cluster_1918 or cluster_2292 or cluster_7223.
- D-fructose [extracellular] -> D-fructose [cytoplasm]. MFS monosaccharide transporter, encoded by cluster_1918 or cluster_2292 or cluster_7223.
- D-mannose [extracellular] -> D-mannose [cytoplasm]. MFS monosaccharide transporter, encoded by cluster_1918 or cluster_2292 or cluster_7223.
- maltose [extracellular] -> maltose [cytoplasm]. Maltase permease, encoded by cluster_2373 or cluster_5761 or cluster_7115.
- myo-inositol [extracellular] -> myo-inositol [cytoplasm]. Myo-inositol transporter, encoded by cluster_2430 or cluster_7098.
- melibiose [extracellular] -> melibiose [cytoplasm]. Melibiose plasma membrane transport, no gene assigned.
- alpha,alpha-trehalose [extracellular] <-> alpha,alpha-trehalose [cytoplasm]. Trehalose plasma membrane transport, no gene assigned.
- D-ribose [extracellular] -> D-ribose [cytoplasm]. Ribose plasma membrane transport, no gene assigned.
- D-mannitol [extracellular] <-> D-mannitol [cytoplasm]. Mannitol plasma membrane transport, no gene assigned.
- D-sorbitol [extracellular] <-> D-sorbitol [cytoplasm]. Sorbitol plasma membrane transport, no gene assigned.
- N-acetyl-D-glucosamine [extracellular] -> N-acetyl-D-glucosamine [cytoplasm]. N-acetylglucosamine plasma membrane transport, no gene assigned.
- L-sorbose [extracellular] -> L-sorbose [cytoplasm]. Sorbose plasma membrane transport, no gene assigned.
- D-arabinose [extracellular] -> D-arabinose [cytoplasm]. Arabinose plasma membrane transport, no gene assigned.
- L-arabinose [extracellular] -> L-arabinose [cytoplasm]. L-arabinose plasma membrane transport, no gene assigned.
- glycerol [extracellular] <-> glycerol [cytoplasm]. Glycerol plasma membrane transport, no gene assigned.
- D-ribulose [extracellular] -> D-ribulose [cytoplasm]. D-Ribulose plasma membrane transport, no gene assigned.
- D-xylose [extracellular] -> D-xylose [cytoplasm]. D-Xylose plasma membrane transport, no gene assigned.
- D-xylulose [extracellular] -> D-xylulose [cytoplasm]. D-Xylulose plasma membrane transport, no gene assigned.
- L-xylulose [extracellular] -> L-xylulose [cytoplasm]. L-Xylulose plasma membrane transport, no gene assigned.
- D-arabinitol [extracellular] <-> D-arabinitol [cytoplasm]. D-Arabitol plasma membrane transport, no gene assigned.
- xylitol [extracellular] <-> xylitol [cytoplasm]. Xylitol plasma membrane transport, no gene assigned.
- lactose [extracellular] -> lactose [cytoplasm]. Lactose plasma membrane transport, no gene assigned.
- D-gluconate [extracellular] <-> D-gluconate [cytoplasm]. D-Gluconate plasma membrane transport, no gene assigned.
- tartrate [extracellular] <-> tartrate [cytoplasm]. Tartrate plasma membrane transport, no gene assigned.
- propionate [extracellular] <-> propionate [cytoplasm]. Propanoate plasma membrane transport, no gene assigned.
- L-ribulose [extracellular] -> L-ribulose [cytoplasm]. L-Ribulose plasma membrane transport, no gene assigned.
- tagatose [extracellular] -> tagatose [cytoplasm]. Tagatose plasma membrane transport, no gene assigned.
- D-galactonate [extracellular] <-> D-galactonate [cytoplasm]. D-Galactonate plasma membrane transport, no gene assigned.
- D-glucono-1,5-lactone [extracellular] <-> D-glucono-1,5-lactone [cytoplasm]. D-Glucono-1,5-lactone plasma membrane transport, no gene assigned.
- galactitol [extracellular] <-> galactitol [cytoplasm]. Galactitol plasma membrane transport, no gene assigned.
- FMN [extracellular] <-> FMN [cytoplasm]. FMN plasma membrane transport, no gene assigned.
- riboflavin [extracellular] <-> riboflavin [cytoplasm]. Riboflavin plasma membrane transport, no gene assigned.
- L-dopa [extracellular] <-> L-dopa [cytoplasm]. L-Dopa plasma membrane transport, no gene assigned.
- L-dopaquinone [extracellular] <-> L-dopaquinone [cytoplasm]. Dopaquinone plasma membrane transport, no gene assigned.
- D-galacturonate [extracellular] <-> D-galacturonate [cytoplasm]. D-Galacturonate plasma membrane transport, no gene assigned.
- hydrogen peroxide [extracellular] <-> hydrogen peroxide [cytoplasm]. Hydrogen peroxide plasma membrane transport, no gene assigned.
- 1,3-beta-D-glucan [extracellular] <-> 1,3-beta-D-glucan [cytoplasm]. 1,3-beta-D-Glucan plasma membrane transport, no gene assigned.
- chitobiose [extracellular] -> chitobiose [cytoplasm]. Chitobiose plasma membrane transport, no gene assigned.
- chitosan [extracellular] -> chitosan [cytoplasm]. Chitosan plasma membrane transport, no gene assigned.
- chitin [extracellular] <-> chitin [cytoplasm]. Chitin plasma membrane transport, no gene assigned.
- cellobiose [extracellular] <-> cellobiose [cytoplasm]. Cellobiose plasma membrane transport, no gene assigned.
- glycogen [extracellular] -> glycogen [cytoplasm]. Glycogen plasma membrane transport, no gene assigned.
- starch [extracellular] -> starch [cytoplasm]. Starch plasma membrane transport, no gene assigned.
- mannans [extracellular] -> mannans [cytoplasm]. Mannan plasma membrane transport, no gene assigned.
- xylans [extracellular] -> xylans [cytoplasm]. Xylan plasma membrane transport, no gene assigned.